# De Novo Triacylglycerol Biosynthesis TG(16:0/22:5(7Z,10Z,13Z,16Z,19Z)/24:0) (SMP0089477, PW090497)

Organism: Rattus norvegicus
Category: Metabolic

## Reactions
1. NADH + Dihydroxyacetone phosphate + Hydrogen Ion => NAD + Glycerol 3-phosphate; catalyst: Glycerol-3-phosphate dehydrogenase [NAD(+)], cytoplasmic (Gpd1l)
2. Palmityl-CoA + Glycerol 3-phosphate => Coenzyme A + LPA(16:0/0:0); catalyst: Glycerol-3-phosphate acyltransferase 2, mitochondrial (Gpat2)
3. Transport: LPA(16:0/0:0) [Mitochondrial Outer Membrane] => LPA(16:0/0:0) [Endoplasmic Reticulum Membrane]
4. Clupanodonoyl-CoA + LPA(16:0/0:0) => Coenzyme A + PA(16:0/22:5(7Z,10Z,13Z,16Z,19Z)); catalyst: 1-acylglycerol-3-phosphate O-acyltransferase 1
5. PA(16:0/22:5(7Z,10Z,13Z,16Z,19Z)) + Water => DG(16:0/22:5(7Z,10Z,13Z,16Z,19Z)/0:0) + Phosphate; catalyst: Lipin 2
6. Tetracosanoyl-CoA + DG(16:0/22:5(7Z,10Z,13Z,16Z,19Z)/0:0) => Coenzyme A + TG(16:0/22:5(7Z,10Z,13Z,16Z,19Z)/24:0); catalyst: Diacylglycerol O-acyltransferase (Dgat1)

## Linked pathways
Glycolysis via Dihydroxyacetone phosphate

## Proteins
Glycerol-3-phosphate dehydrogenase [NAD(+)] (Gpd1l, D3ZAP9); Glycerol-3-phosphate acyltransferase 2, mitochondrial (Gpat2, D3ZI76); 1-acylglycerol-3-phosphate O-acyltransferase 1; Lipin 2; Diacylglycerol O-acyltransferase 1 (Dgat1, Q9ERM3)

## Metabolites
Clupanodonoyl-CoA; Coenzyme A; DG(16:0/22:5(7Z,10Z,13Z,16Z,19Z)/0:0); Dihydroxyacetone phosphate; Glycerol 3-phosphate; Hydrogen Ion; LPA(16:0/0:0); NAD; NADH; PA(16:0/22:5(7Z,10Z,13Z,16Z,19Z)); Palmityl-CoA; Phosphate; TG(16:0/22:5(7Z,10Z,13Z,16Z,19Z)/24:0); Tetracosanoyl-CoA; Water

## Summary
A triglyceride (TG, triacylglycerol, TAG, or triacylglyceride) is an ester derived from glycerol and three fatty acids. Triglycerides are the main constituents of body fat in humans and other animals, as well as vegetable fat. They are also present in the blood to enable the bidirectional transference of adipose fat and blood glucose from the liver, and are a major component of human skin oils (Wikipedia). De novo biosynthesis of triglycerides is also known as the phosphatidic acid pathway, and it is mainly associated with the liver and adipose tissue. All membrane-localized enzymes are coloured dark green in the image. First, dihydroxyacetone phosphate (or glycerone phosphate) from glycolysis is used by the cytosolic enzyme glycerol-3-phosphate dehydrogenase [NAD(+)] to synthesize sn-glycerol 3-phosphate. Second, the mitochondrial outer membrane enzyme glycerol-3-phosphate acyltransferase esterifies an acyl-group to the sn-1 position of sn-glycerol 3-phosphate to form 1-acyl-sn-glycerol 3-phosphate (lysophosphatidic acid or LPA). The next three steps are localized to the endoplasmic reticulum membrane. The enzyme 1-acyl-sn-glycerol-3-phosphate acyltransferase converts LPA into phosphatidic acid (1,2-diacyl-sn-glycerol 3-phosphate) by esterifying an acyl-group to the sn-2 position of the glycerol backbone. Next, magnesium-dependent phosphatidate phosphatase catalyzes the conversion of phosphatidic acid into diacylglycerol. Last, the enzyme diacylglycerol O-acyltransferase synthesizes triacylglycerol from diacylglycerol and a fatty acyl-CoA.